Path2Models BMID000000140653: Fructose and mannose metabolism
Organism: Shigella flexneri 2a str. 301
29 reactions and 56 genes.
The model assigns no subsystems; reactions are grouped by the KEGG pathway of their KEGG reaction, so a group may be only a fragment of its pathway. Arrows are two-way because the pipeline did not curate directions.

- D-fructofuranose 1,6-bisphosphate(4-) <=> D-glyceraldehyde 3-phosphate + glycerone phosphate in the intracellular. D-fructose-1,6-bisphosphate D-glyceraldehyde-3-phosphate-lyase (glycerone-phosphate-forming) (EC 4.1.2.13), encoded by SF2159 or fba or MetaCyc_GD39_219452_MONOMER or MetaCyc_GD39_219582_MONOMER or MetaCyc_GD39_221989_MONOMER or MetaCyc_GD39_220180_MONOMER or MetaCyc_GD39_220955_MONOMER.
- glycerone phosphate <=> D-glyceraldehyde 3-phosphate in the intracellular. D-glyceraldehyde-3-phosphate aldose-ketose-isomerase (EC 5.3.1.1), encoded by tpiA or MetaCyc_GD39_222032_MONOMER.
- D-glyceraldehyde + glycerone phosphate <=> D-fructofuranose 1-phosphate(2-) in the intracellular. D-Fructose 1-phosphate D-glyceraldehyde-3-phosphate-lyase (EC 4.1.2.13), encoded by SF2159 or fba or MetaCyc_GD39_220180_MONOMER or MetaCyc_GD39_220955_MONOMER.
- 2 H(+) + Protein histidine + D-fructofuranose 1-phosphate(2-) <=> beta-D-fructofuranose + Protein N(pi)-phospho-L-histidine in the intracellular. Protein-N(pai)-phosphohistidine:sugar N(pai)-phosphotransferase (EC 2.7.1.69), encoded by fruA or fruB.
- 2 H(+) + Protein histidine + D-sorbitol-6-phosphate <=> D-mannitol + Protein N(pi)-phospho-L-histidine in the intracellular. Protein-N(pai)-phosphohistidine:sugar N(pai)-phosphotransferase (EC 2.7.1.69), encoded by mtlA.
- 2 H(+) + D-mannopyranose 6-phosphate(2-) + Protein histidine <=> D-mannopyranose + Protein N(pi)-phospho-L-histidine in the intracellular. Protein-N(pai)-phosphohistidine:sugar N(pai)-phosphotransferase (EC 2.7.1.69), encoded by manZ or manY or manX.
- 2 H(+) + D-glucitol 6-phosphate + Protein histidine <=> D-glucitol + Protein N(pi)-phospho-L-histidine in the intracellular. Protein-N(pai)-phosphohistidine:sugar N(pai)-phosphotransferase (EC 2.7.1.69), encoded by srlE or srlB.
- 2 H(+) + Protein histidine + L-sorbose 1-phosphate <=> L-sorbopyranose + Protein N(pi)-phospho-L-histidine in the intracellular. Protein-N(pai)-phosphohistidine:sugar N(pai)-phosphotransferase (EC 2.7.1.69), encoded by sorM or sorA or sorB or sorF.
- H(+) + D-mannopyranose 6-phosphate(2-) + ADP <=> D-mannopyranose + ATP in the intracellular. ATP:D-mannose 6-phosphotransferase (EC 2.7.1.1, 2.7.1.7), encoded by manZ or manY or manX.
- H(+) + ADP + beta-D-fructofuranose 6-phosphate(2-) <=> beta-D-fructofuranose + ATP in the intracellular. ATP:D-fructose 6-phosphotransferase (EC 2.7.1.1, 2.7.1.4), encoded by yajF or MetaCyc_GD39_218310_MONOMER.
- H(+) + ADP + D-fructofuranose 1-phosphate(2-) <=> beta-D-fructofuranose + ATP in the intracellular. ATP:D-fructose 1-phosphotransferase (EC 2.7.1.3), encoded by fruA or fruB.
- H(+) + D-fructofuranose 1,6-bisphosphate(4-) + ADP <=> ATP + D-fructofuranose 1-phosphate(2-) in the intracellular. ATP:D-fructose-1-phosphate 6-phosphotransferase (EC 2.7.1.56), encoded by fruK or MetaCyc_GD39_220274_MONOMER.
- (S)-lactaldehyde + glycerone phosphate <=> L-rhamnulose 1-phosphate(2-) in the intracellular. L-Rhamnulose-1-phosphate lactaldehyde-lyase (EC 4.1.2.19), encoded by rhaD or MetaCyc_GD39_222014_MONOMER.
- H(+) + L-rhamnulose 1-phosphate(2-) + ADP <=> L-rhamnulose + ATP in the intracellular. ATP:L-rhamnulose 1-phosphotransferase (EC 2.7.1.5), encoded by rhaB or MetaCyc_GD39_222016_MONOMER.
- L-rhamnulose <=> L-rhamnopyranose in the intracellular. L-Rhamnose ketol-isomerase (EC 5.3.1.14), encoded by rhaA or MetaCyc_GD39_222015_MONOMER.
- (S)-lactaldehyde + glycerone phosphate <=> L-fuculose 1-phosphate(2-) in the intracellular. L-Fuculose-1-phosphate lactaldehyde-lyase (EC 4.1.2.17), encoded by fucA or MetaCyc_GD39_220854_MONOMER.
- H(+) + L-fuculose 1-phosphate(2-) + ADP <=> L-fuculose + ATP in the intracellular. ATP:L-fuculose 1-phosphotransferase (EC 2.7.1.51), no gene assigned.
- L-fuculose <=> L-fucose in the intracellular. L-fucose aldose-ketose-isomerase (EC 5.3.1.25, 5.3.1.3), encoded by fucI or MetaCyc_GD39_220856_MONOMER.
- H(+) + D-fructofuranose 1,6-bisphosphate(4-) + ADP <=> ATP + beta-D-fructofuranose 6-phosphate(2-) in the intracellular. ATP:D-fructose-6-phosphate 1-phosphotransferase (EC 2.7.1.11), encoded by pfkB or pfkA or glpX or fbp or MetaCyc_GD39_219509_MONOMER or MetaCyc_GD39_222029_MONOMER.
- H2O + D-fructofuranose 1,6-bisphosphate(4-) <=> beta-D-fructofuranose 6-phosphate(2-) + phosphate in the intracellular. D-Fructose-1,6-bisphosphate 1-phosphohydrolase (EC 3.1.3.11), encoded by glpX or fbp or pfkB or pfkA or MetaCyc_GD39_222037_MONOMER or MetaCyc_GD39_222277_MONOMER.
- H(+) + NADH(2-) + beta-D-fructofuranose 6-phosphate(2-) <=> NAD(+) + D-sorbitol-6-phosphate in the intracellular. D-Mannitol-1-phosphate:NAD+ 5-oxidoreductase (EC 1.1.1.140, 1.1.1.17), encoded by mtlD or MetaCyc_GD39_220767_MONOMER or MetaCyc_GD39_222119_MONOMER.
- H(+) + NADH(2-) + beta-D-fructofuranose 6-phosphate(2-) <=> D-glucitol 6-phosphate + NAD(+) in the intracellular. D-sorbitol-6-phosphate:NAD 2-oxidoreductase (EC 1.1.1.140), encoded by srlD or sorD.
- beta-D-fructofuranose 6-phosphate(2-) <=> D-mannopyranose 6-phosphate(2-) in the intracellular. D-mannose-6-phosphate aldose-ketose-isomerase (EC 5.3.1.8), encoded by manA or MetaCyc_GD39_219640_MONOMER.
- alpha-D-mannose 1-phosphate(2-) <=> D-mannopyranose 6-phosphate(2-) in the intracellular. D-mannose 6-phosphate 1,6-phosphomutase (EC 5.4.2.8), encoded by cpsG or MetaCyc_GD39_220132_MONOMER.
- H(+) + D-fructofuranose 1,6-bisphosphate(4-) + phosphate <=> diphosphate(3-) + beta-D-fructofuranose 6-phosphate(2-) in the intracellular. diphosphate:D-fructose-6-phosphate 1-phosphotransferase (EC 2.7.1.90), encoded by pfkB or pfkA or glpX or fbp.
- H(+) + GTP + alpha-D-mannose 1-phosphate(2-) <=> diphosphate(3-) + GDP-alpha-D-mannose in the intracellular. GTP:alpha-D-mannose-1-phosphate guanylyltransferase (EC 2.7.7.13), encoded by cpsB.
- H2O + GDP-4-dehydro-6-deoxy-alpha-D-mannose(2-) <=> GDP-alpha-D-mannose in the intracellular. GDP-mannose 4,6-hydro-lyase (GDP-4-dehydro-6-deoxy-D-mannose-forming) (EC 4.2.1.47), encoded by gmd or MetaCyc_GD39_220137_MONOMER.
- H(+) + GDP-alpha-D-mannose + phosphate <=> H(+) + GDP(2-) + alpha-D-mannose 1-phosphate(2-) in the intracellular. GDP:D-mannose-1-phosphate guanylyltransferase (EC 2.7.7.22), encoded by cpsB.
- H(+) + GDP-4-dehydro-6-deoxy-alpha-D-mannose(2-) + NADPH <=> GDP-beta-L-fucose(2-) + NADP(+) in the intracellular. GDP-L-fucose:NADP+ 4-oxidoreductase (3,5-epimerizing) (EC 1.1.1.271), encoded by wcaG.

Genes: SF2159, fba, MetaCyc_GD39_219452_MONOMER, MetaCyc_GD39_219582_MONOMER, MetaCyc_GD39_221989_MONOMER, MetaCyc_GD39_220180_MONOMER, MetaCyc_GD39_220955_MONOMER, tpiA, MetaCyc_GD39_222032_MONOMER, pfkB, pfkA, glpX, fbp, MetaCyc_GD39_219509_MONOMER, MetaCyc_GD39_222029_MONOMER, MetaCyc_GD39_222037_MONOMER, MetaCyc_GD39_222277_MONOMER, fruA, fruB, mtlA, manZ, manY, manX, yajF, MetaCyc_GD39_218310_MONOMER, mtlD, MetaCyc_GD39_220767_MONOMER, MetaCyc_GD39_222119_MONOMER, manA, MetaCyc_GD39_219640_MONOMER, cpsG, MetaCyc_GD39_220132_MONOMER, wcaG, gmd, MetaCyc_GD39_220137_MONOMER, cpsB, srlD, sorD, srlE, srlB, fruK, MetaCyc_GD39_220274_MONOMER, rhaA, MetaCyc_GD39_222015_MONOMER, rhaB, MetaCyc_GD39_222016_MONOMER, rhaD, MetaCyc_GD39_222014_MONOMER, fucA, MetaCyc_GD39_220854_MONOMER, sorM, sorA, sorB, sorF, fucI, MetaCyc_GD39_220856_MONOMER